Methylobacterium_sp__Leaf92_SEED_model (roschlec/phdproject): Pentose and glucuronate interconversions
Organism: Methylobacterium sp. Leaf92
7 reactions and 9 genes.
The model file names no subsystems; reactions are grouped by the subsystem or pathway that their identifiers have in BiGG, VMH, KEGG or MetaCyc, so a group may be only a fragment of its pathway.

1. D xylose aldose ketose isomerase, EC 5.3.1.5
   Xylose <=> D-Lyxulose  (cytosol_0)
   Genes: fig|1736248.4.peg.3985

2. UTP:alpha-D-glucose-1-phosphate uridylyltransferase, EC 2.7.7.9
   UTP + Glucose-1-phosphate <=> PPi + UDP-glucose  (cytosol_0)
   Genes: fig|1736248.4.peg.462

3. UDP glucose NAD 6 oxidoreductase, EC 1.1.1.22
   H2O + 2 NAD + UDP-glucose <=> 2 NADH + 3 H+ + UDPglucuronate  (cytosol_0)
   Genes: fig|1736248.4.peg.3866 or fig|1736248.4.peg.717

4. 2-Dehydro-3-deoxy-D-gluconate:NAD+ 5-oxidoreductase, EC 1.1.1.125, 1.1.1.127
   NAD + 2-keto-3-deoxygluconate <=> NADH + H+ + 2,5-Diketo-3-deoxy-D-gluconate  (cytosol_0)
   Genes: fig|1736248.4.peg.305

5. 2,5-dioxopentanoate:NADP+ 5-oxidoreductase, EC 1.2.1.26, 1.2.1.3
   H2O + NADP + 2,5-Dioxopentanoate => NADPH + 2-Oxoglutarate + 2 H+  (cytosol_0)
   Genes: fig|1736248.4.peg.2841

6. L-ribulose-5-phosphate 3-epimerase, EC 5.-.-.-, 5.1.3.1, 5.1.3.22
   L-ribulose-5-phosphate <=> L-Xylulose 5-phosphate  (cytosol_0)
   Genes: fig|1736248.4.peg.1414

7. L xylulose 1 phosphate glycolaldehyde lyase glycerone phosphate forming, EC 4.1.2.19
   L-Xylulose 1-phosphate <=> Glycerone-phosphate + Glycolaldehyde  (cytosol_0)
   Genes: fig|1736248.4.peg.2998 or fig|1736248.4.peg.2192